Polycyclic aromatic hydrocarbon degradation in Secundilactobacillus paracollinoides DSM 15502 = JCM 11969
Subsystem of Lactobacillus paracollinoides DSM 15502 = JCM 11969 (Tjmoutinho/Lactobacillus), a genome-scale metabolic model of Secundilactobacillus paracollinoides DSM 15502 = JCM 11969. It holds 3 reactions and 3 genes.
The model file names no subsystems; reactions are grouped by the subsystem or pathway that their identifiers have in BiGG, VMH, KEGG or MetaCyc, so a group may be only a fragment of its pathway.

1. rxn03921 (rxn03921_c), EC 1.2.1.-
   H2O + NAD + 1-Hydroxy-2-naphthaldehyde <-> NADH + 2 H+ + 1-Hydroxy-2-naphthoate  (cytosol)
   Genes: 1423785_._3_._peg_._815 or 1423785_._3_._peg_._816

2. rxn07609 (rxn07609_c), EC 3.7.1.-
   H2O + 2-Hydroxy-6-oxo-6-(2-carboxyphenyl)-hexa-2,4-dienoate <-> H+ + Oxopent-4-enoate + Phthalate  (cytosol)
   Genes: 1423785_._3_._peg_._728

3. 2-formylbenzoate:NAD+ oxidoreductase (rxn03915_c), EC 1.2.1.78
   H2O + NAD + o-Formylbenzoic acid <-> NADH + 2 H+ + Phthalate  (cytosol)
   Genes: 1423785_._3_._peg_._815 or 1423785_._3_._peg_._816

Genes: 1423785_._3_._peg_._815, 1423785_._3_._peg_._816, 1423785_._3_._peg_._728